Model Exported from COBRA Toolbox (emilpaulitz/PCM): pyruvate decarboxylation
Organism: an organism or community that the file does not name
7 reactions and 5 genes.

reaction | equation | compartment | EC | gene rule | PMID
Pyr dehydrogenase | (R)-N6-lipoyl-L-lysyl-[protein] + 2-(alpha-Hydroxyethyl)thiamine diphosphate + 0.0225383 prot_G00196 => ThPP, Thiamine pyrophosphate + (R)-N6-(S8-acetyldihydrolipoyl)-L-lysine residue | chloroplast | 1.2.4.1 | ATYo_0_1G10090 | -
DHL acetyltransferase | (R)-N6-(S8-acetyldihydrolipoyl)-L-lysine residue + CoA + 2.03235 prot_G00263 => [FA0705] CoA 2:0 [Acetyl coenzyme A] + (R)-N6-dihydrolipoyl-L-lysyl-(protein) | chloroplast | 2.3.1.12 | ATYo_0_1G40720 | -
DHL acetyltransferase (reversible) | [FA0705] CoA 2:0 [Acetyl coenzyme A] + (R)-N6-dihydrolipoyl-L-lysyl-(protein) + 2.03235 prot_G00263 => (R)-N6-(S8-acetyldihydrolipoyl)-L-lysine residue + CoA | chloroplast | 2.3.1.12 | ATYo_0_1G40720 | -
DHL acetyltransferase | (R)-N6-(S8-acetyldihydrolipoyl)-L-lysine residue + CoA + 2.1089 prot_G00833 => [FA0705] CoA 2:0 [Acetyl coenzyme A] + (R)-N6-dihydrolipoyl-L-lysyl-(protein) | chloroplast | 2.3.1.12 | ATYo_0_3G34790 | -
DHL acetyltransferase (reversible) | [FA0705] CoA 2:0 [Acetyl coenzyme A] + (R)-N6-dihydrolipoyl-L-lysyl-(protein) + 2.1089 prot_G00833 => (R)-N6-(S8-acetyldihydrolipoyl)-L-lysine residue + CoA | chloroplast | 2.3.1.12 | ATYo_0_3G34790 | -
Pyr dehydrogenase | (R)-N6-lipoyl-L-lysyl-[protein] + 2-(alpha-Hydroxyethyl)thiamine diphosphate + 0.0210997 prot_G00052 => ThPP, Thiamine pyrophosphate + (R)-N6-(S8-acetyldihydrolipoyl)-L-lysine residue | chloroplast | 1.2.4.1 | ATYo_0_1G37120 | -
Pyr dehydrogenase | (R)-N6-lipoyl-L-lysyl-[protein] + 2-(alpha-Hydroxyethyl)thiamine diphosphate + 0.0209608 prot_G00459 => ThPP, Thiamine pyrophosphate + (R)-N6-(S8-acetyldihydrolipoyl)-L-lysine residue | chloroplast | 1.2.4.1 | ATYo_0_2G33220 | -